One subsystem of 556499.3 (emmamglass/ProbioticsAndWomensHealth), a genome-scale metabolic model of Propionibacterium acidifaciens: 11 reactions and 14 genes.
The model file names no subsystems; reactions are grouped by the subsystem or pathway that their identifiers have in BiGG, VMH, KEGG or MetaCyc, so a group may be only a fragment of its pathway.
Identifiers like dsw:QR90_11770 are KEGG genes, often of other species, which seem to stand in for this genome's matching genes.

- H2O + Glyceride ⇌ Carboxylic acid + Glycerol + H+ in the cytosol. Monoacylglycerol Acylhydrolase (EC 3.1.1.23, 3.1.1.79), encoded by dsw:QR90_11770 or req:REQ_42200.
- ATP + Glycerol ⇌ ADP + H+ + Glycerol-3-phosphate in the cytosol. ATP:glycerol 3-phosphotransferase (EC 2.7.1.30), encoded by pacd:EGX94_10465.
- Glycerol-3-phosphate + H2O → Glycerol + Phosphate in the cytosol. Sn-Glycerol-3-Phosphate Phosphohydrolase (EC 3.1.3.21), encoded by pacd:EGX94_01935 or mjd:JDM601_1848.
- NAD + Glycerol ⇌ NADH + H+ + Glycerone in the cytosol. Glycerol:Nad+ 2-Oxidoreductase (EC 1.1.1.6), encoded by pacd:EGX94_11190.
- ATP + Glycerone ⇌ ADP + H+ + Glycerone-phosphate in the cytosol. ATP:glycerone phosphotransferase (EC 2.7.1.29), encoded by bfa:Bfae_29810.
- Triglyceride + CoA ⇌ 1,2-Diacyl-sn-glycerol + Acyl-CoA in the cytosol. Acyl-Coa:1,2-Diacyl-Sn-Glycerol O-Acyltransferase (EC 2.3.1.20), encoded by euz:DVS28_a1954 or pacd:EGX94_01645.
- UDP-glucose + 1,2-Diacyl-sn-glycerol ⇌ Glcbeta1->3acyl2Gro + UDP in the cytosol. UDPglucose:1,2-diacylglycerol 3-D-glucosyltransferase (EC 2.4.1.157, 2.4.1.336), encoded by gob:Gobs_4704.
- ATP + 1,2-Diacyl-sn-glycerol ⇌ 1,2-diacyl-sn-glycerol 3-phosphate + ADP + H+ in the cytosol. ATP:1,2-diacylglycerol 3-phosphotransferase (EC 2.7.1.107), encoded by apr:Apre_0330.
- Diglucosyl-diacylglycerol + Phosphatidylglycerol ⇌ Glycerophosphoglycoglycerolipid + 1,2-Diacyl-sn-glycerol in the cytosol. Phosphatidylglycerol:Membrane-Derived-Oligosaccharide-D-Glucose Glycerophosphotransferase (EC 2.7.8.20), encoded by orn:DV701_17895.
- H2O + NAD + D-Glyceraldehyde → NADH + 2 H+ + Glycerate in the cytosol. D-Glyceraldehyde:Nad+ Oxidoreductase (EC 1.2.1.3), encoded by paus:NCTC13651_02003.
- 2,3-Di-O-acyl-1-O-(6-O-alpha-D-galactosyl-beta-D-galactosyl)-D- glycerol + H2O ⇌ MGDG + alpha-D-Galactose in the cytosol. Digalactosyl-diacylglycerol galactohydrolase (EC 3.2.1.22), encoded by pacd:EGX94_03055.

Subsystem: Glycerolipid metabolism